Cardiolipin Biosynthesis CL(20:2(11Z,14Z)/18:0/18:4(6Z,9Z,12Z,15Z)/14:0) (SMP0238234)

Organism: Homo sapiens
Category: Metabolite Pathway / Metabolic

Reactions among these elements:
1. Dihydroxyacetone phosphate + NADH => Glycerol 3-phosphate + NAD; enzyme: Glycerol-3-phosphate dehydrogenase [NAD(+)], cytoplasmic (GPD1)
2. Eicosadienoyl-CoA + Glycerol 3-phosphate => Coenzyme A + LysoPA(20:2(11Z,14Z)/0:0); enzyme: Glycerol-3-phosphate acyltransferase (GPAM)

Proteins:
Glycerol-3-phosphate dehydrogenase [NAD(+)], cytoplasmic (GPD1, P21695); 1-Acyl-sn-glycerol-3-phosphate acyltransferase epsilon (AGPAT5, Q9NUQ2); Phosphatidate cytidylyltransferase 2 (CDS2, O95674); CDP-diacylglycerol--glycerol-3-phosphate 3-phosphatidyltransferase, mitochondrial (PGS1, Q32NB8); Phosphatidylglycerophosphatase and protein-tyrosine phosphatase 1 (PTPMT1, Q8WUK0); Cardiolipin synthase (CRLS1, Q9UJA2); Glycerol-3-phosphate acyltransferase

Genes in the diagram:
GPAM

Metabolites:
Coenzyme A; Cytidine monophosphate; Cytidine triphosphate; Dihydroxyacetone phosphate; Eicosadienoyl-CoA; Glycerol 3-phosphate; Hydrogen Ion; LysoPA(20:2(11Z,14Z)/0:0); NAD; NADH; PA(20:2(11Z,14Z)/18:0); PG(16:0/16:0); Phosphate; Pyrophosphate; Stearoyl-CoA; Water

Summary:
Cardiolipin (CL) is an important component of the inner mitochondrial membrane where it constitutes about 20% of the total lipid composition. It is essential for the optimal function of numerous enzymes that are involved in mitochondrial energy metabolism (Wikipedia). Cardiolipin biosynthesis occurs mainly in the mitochondria, but there also exists an alternative synthesis route for CDP-diacylglycerol that takes place in the endoplasmic reticulum. This second route may supplement this pathway. All membrane-localized enzymes are coloured dark green in the image. First, dihydroxyacetone phosphate (or glycerone phosphate) from glycolysis is used by the cytosolic enzyme glycerol-3-phosphate dehydrogenase [NAD(+)] to synthesize sn-glycerol 3-phosphate. Second, the mitochondrial outer membrane enzyme glycerol-3-phosphate acyltransferase esterifies an acyl-group to the sn-1 position of sn-glycerol 3-phosphate to form 1-acyl-sn-glycerol 3-phosphate (lysophosphatidic acid or LPA). Third, the enzyme 1-acyl-sn-glycerol-3-phosphate acyltransferase converts LPA into phosphatidic acid (PA or 1,2-diacyl-sn-glycerol 3-phosphate) by esterifying an acyl-group to the sn-2 position of the glycerol backbone. PA is then transferred to the inner mitochondrial membrane to continue cardiolipin synthesis. Fourth, magnesium-dependent phosphatidate cytidylyltransferase catalyzes the conversion of PA into CDP-diacylglycerol. Fifth, CDP-diacylglycerol--glycerol-3-phosphate 3-phosphatidyltransferase synthesizes phosphatidylglycerophosphate (PGP). Sixth, phosphatidylglycerophosphatase and protein-tyrosine phosphatase dephosphorylates PGP to form phosphatidylglycerol (PG). Last, cardiolipin synthase catalyzes the synthesis of cardiolipin by transferring a phosphatidyl group from a second CDP-diacylglycerol to PG. It requires a divalent metal cation cofactor.

References:
PMID 16678169, PMID 21173190, PMID 22409430, PMID 16460752, PMID 24549054, PMID 7772607, PMID 14702039, PMID 17974005